Murein Biosynthesis in an organism or community that the file does not name
Subsystem of SRR9206185.asm1 (Gibbons-Lab/2021_microbiome_course_data), a genome-scale metabolic model of an organism or community that the file does not name. It holds 11 reactions and 8 genes.
The model file names no subsystems; reactions are grouped by the subsystem or pathway that their identifiers have in BiGG, VMH, KEGG or MetaCyc, so a group may be only a fragment of its pathway.

1. Murein D,D-carboxypeptidase (murein5p3p) (periplasm) (MDDCP5pp), EC 3.4.16.4
   H2O + Two linked disacharide pentapeptide and tripeptide murein units (uncrosslinked, middle of chain) -> D-Alanine + Two linked disacharide tetrapeptide and tripeptide murein units (uncrosslinked, middle of chain)  (periplasm)
   Genes: k141_99_73

2. Murein polymerizing transglycosylase (MPTG)
   2 Undecaprenyl-diphospho-N-acetylmuramoyl-(N-acetylglucosamine)-L-ala-D-glu-meso-2,6-diaminopimeloyl-D-ala-D-ala [cytosol] -> 2 H+ [cytosol] + Two linked disacharide pentapeptide murein units (uncrosslinked, middle of chain) [periplasm] + 2 Undecaprenyl diphosphate [cytosol]
   Genes: k141_108_103 or k141_60_65 or k141_67_24 or (k141_108_103 and k141_67_24) or (k141_2_77 and k141_67_24) or (k141_60_65 and k141_67_24)

3. Murein crosslinking transpeptidase 1A:(A2pm->D-ala) (periplasm) (MCTP1App)
   Two linked disacharide pentapeptide murein units (uncrosslinked, middle of chain) -> D-Alanine + Two disacharide linked murein units, pentapeptide crosslinked tetrapeptide (A2pm->D-ala) (middle of chain)  (periplasm)
   Genes: k141_109_9 or k141_60_65 or k141_67_19 or (k141_109_9 and k141_60_65)

4. Murein D,D-carboxypeptidase (murein5px4p) (periplasm) (MDDCP1pp), EC 3.4.16.4
   H2O + Two disacharide linked murein units, pentapeptide crosslinked tetrapeptide (A2pm->D-ala) (middle of chain) -> D-Alanine + Two disacharide linked murein units, tetrapeptide corsslinked tetrapeptide (A2pm->D-ala) (middle of chain)  (periplasm)
   Genes: k141_99_73

5. Murein crosslinking transpeptidase 1B:(A2pm->A2pm) (periplasm) (MCTP1Bpp)
   Two linked disacharide pentapeptide murein units (uncrosslinked, middle of chain) -> D-Alanyl-D-alanine + Two disacharide linked murein units, pentapeptide corsslinked tripeptide (A2pm->A2pm) (middle of chain)  (periplasm)
   Genes: k141_109_9 or k141_60_65

6. Murein L,D-carboxypeptidase (murein5px3p) (periplasm) (MLDCP3App), EC 3.4.17.13
   H2O + Two disacharide linked murein units, pentapeptide corsslinked tripeptide (A2pm->A2pm) (middle of chain) -> D-Alanyl-D-alanine + Two disacharide linked murein units, tripeptide crosslinked tripeptide (A2pm->A2pm) (middle of chain)  (periplasm)

7. Murein D,D-carboxypeptidase (murein5p5p) (periplasm) (MDDCP3pp), EC 3.4.16.4
   H2O + Two linked disacharide pentapeptide murein units (uncrosslinked, middle of chain) -> D-Alanine + Two linked disacharide pentapeptide and tetrapeptide murein units (uncrosslinked, middle of chain)  (periplasm)
   Genes: k141_99_73

8. Murein D,D-carboxypeptidase (murein5p4p) (periplasm) (MDDCP4pp), EC 3.4.16.4
   H2O + Two linked disacharide pentapeptide and tetrapeptide murein units (uncrosslinked, middle of chain) -> D-Alanine + Two linked disacharide tetrapeptide murein units (uncrosslinked, middle of chain)  (periplasm)
   Genes: k141_99_73

9. Murein polymerizing transglycosylase 2 (three linked units) (MPTG2)
   Two linked disacharide pentapeptide murein units (uncrosslinked, middle of chain) [periplasm] + Undecaprenyl-diphospho-N-acetylmuramoyl-(N-acetylglucosamine)-L-ala-D-glu-meso-2,6-diaminopimeloyl-D-ala-D-ala [cytosol] -> H+ [cytosol] + Three linked disacharide pentapeptide murein units (uncrosslinked, middle of chain) [periplasm] + Undecaprenyl diphosphate [cytosol]
   Genes: k141_108_103 or k141_46_49 or k141_60_65 or k141_67_24 or (k141_108_103 and k141_67_24) or (k141_2_77 and k141_67_24) or (k141_60_65 and k141_67_24)

10. Murein crosslinking transpeptidase 1A:(A2pm->D-ala) (periplasm) (MCTP2App)
   Three linked disacharide pentapeptide murein units (uncrosslinked, middle of chain) -> 2 D-Alanine + Three disacharide linked murein units (pentapeptide crosslinked tetrapeptide (A2pm->D-ala) tetrapeptide corsslinked tetrapeptide (A2pm->D-ala)) (middle of chain)  (periplasm)
   Genes: k141_109_9 or k141_60_65 or k141_67_19 or (k141_109_9 and k141_60_65)

11. Murein D,D-carboxypeptidase (murein5px4px4p) (periplasm) (MDDCP2pp), EC 3.4.16.4
   H2O + Three disacharide linked murein units (pentapeptide crosslinked tetrapeptide (A2pm->D-ala) tetrapeptide corsslinked tetrapeptide (A2pm->D-ala)) (middle of chain) -> D-Alanine + Three disacharide linked murein units (tetrapeptide crosslinked tetrapeptide (A2pm->D-ala) & tetrapeptide corsslinked tetrapeptide (A2pm->D-ala)) (middle of chain)  (periplasm)
   Genes: k141_99_73

Genes: k141_109_9, k141_60_65, k141_67_19, k141_99_73, k141_108_103, k141_67_24, k141_2_77, k141_46_49